Glycolysis / Gluconeogenesis in Flaviflexus massiliensis SIT4
Subsystem of EMBL GEMs Flaviflexus massiliensis SIT4, a genome-scale metabolic model of Flaviflexus massiliensis SIT4. It holds 24 reactions and 28 genes.
The model file names no subsystems; reactions are grouped by the subsystem or pathway that their identifiers have in BiGG, VMH, KEGG or MetaCyc, so a group may be only a fragment of its pathway.

1. Alcohol dehydrogenase (ethanol, NADP) (ALCD2y), EC 1.1.1.1, 1.1.1.184, 1.1.1.2
   Ethanol + NADP+ ⇌ Acetaldehyde + H+ + NADPH  (cytosol)
   Genes: WP_054952047.1

2. Enolase (ENO), EC 4.2.1.11
   D-Glycerate 2-phosphate ⇌ H2O + Phosphoenolpyruvate  (cytosol)
   Genes: WP_054951852.1

3. Pyruvate kinase (PYK), EC 2.7.1.40
   ADP + H+ + Phosphoenolpyruvate → ATP + Pyruvate  (cytosol)
   Genes: WP_054953767.1

4. L-lactate dehydrogenase (LDH_L), EC 1.1.1.27
   L-Lactate + NAD+ ⇌ H+ + NADH + Pyruvate  (cytosol)
   Genes: WP_054952782.1

5. Pyruvate dehydrogenase (PDH), EC 2.3.1.12
   CoA + NAD+ + Pyruvate → Acetyl-CoA + CO2 + NADH  (cytosol)
   Genes: WP_054953461.1 and WP_054953494.1 and WP_082418241.1

6. Glycine-cleavage complex (GCCc), EC 1.8.1.4
   NAD+ + Dihydrolipolprotein → H+ + NADH + Lipoylprotein  (cytosol)
   Genes: WP_082418241.1

7. PEPCK re (PEPCK_re), EC 4.1.1.32
   GTP + Oxaloacetate → CO2 + GDP + Phosphoenolpyruvate  (cytosol)
   Genes: WP_054952673.1

8. Phosphoglycerate mutase (PGM), EC 5.4.2.12
   D-Glycerate 2-phosphate ⇌ 3-Phospho-D-glycerate  (cytosol)
   Genes: WP_054953030.1 or WP_054953488.1 or WP_082418180.1

9. Phosphoglycerate kinase (PGK), EC 2.7.2.3
   3-Phospho-D-glycerate + ATP ⇌ 3-Phospho-D-glyceroyl phosphate + ADP  (cytosol)
   Genes: WP_054953748.1

10. Glyceraldehyde-3-phosphate dehydrogenase (GAPD), EC 1.2.1.59
   Glyceraldehyde 3-phosphate + NAD+ + Phosphate ⇌ 3-Phospho-D-glyceroyl phosphate + H+ + NADH  (cytosol)
   Genes: WP_054953749.1

11. Fructose 6-phosphate aldolase (F6PA), EC 4.1.2
   D-Fructose 6-phosphate ⇌ Dihydroxyacetone + Glyceraldehyde 3-phosphate  (cytosol)

12. Fructose-bisphosphate aldolase (FBA), EC 4.1.2.13
   D-Fructose 1,6-bisphosphate ⇌ Dihydroxyacetone phosphate + Glyceraldehyde 3-phosphate  (cytosol)
   Genes: WP_054952337.1 or WP_054952567.1 or WP_054952698.1 or WP_054953576.1

13. Triose-phosphate isomerase (TPI), EC 5.3.1.1
   Dihydroxyacetone phosphate ⇌ Glyceraldehyde 3-phosphate  (cytosol)
   Genes: WP_054952566.1 or WP_054953747.1 or WP_054953748.1

14. Fructose-bisphosphatase (FBP), EC 3.1.3.11
   D-Fructose 1,6-bisphosphate + H2O → D-Fructose 6-phosphate + Phosphate  (cytosol)
   Genes: WP_054952510.1

15. Phosphofructokinase (PFK), EC 2.7.1.11
   ATP + D-Fructose 6-phosphate → ADP + D-Fructose 1,6-bisphosphate + H+  (cytosol)
   Genes: WP_054952129.1

16. Glucose-6-phosphate isomerase (PGI), EC 5.3.1.9
   D-Glucose 6-phosphate ⇌ D-Fructose 6-phosphate  (cytosol)
   Genes: WP_054952131.1

17. Glucose-6-phosphate phosphatase (G6PP), EC 3.1.3.9
   D-Glucose 6-phosphate + H2O → D-Glucose + Phosphate  (cytosol)
   Genes: WP_054951798.1

18. Hexokinase (D-glucose:ATP) (HEX1), EC 2.7.1.2
   ATP + D-Glucose → ADP + D-Glucose 6-phosphate + H+  (cytosol)
   Genes: WP_054952797.1

19. 1,4-alpha-glucan branching enzyme (glycogen -> bglycogen) (GLBRAN2), EC 2.4.1.18
   Glycogen → Branching glycogen  (cytosol)
   Genes: WP_082418351.1

20. Glycogen phosphorylase (GLCP2), EC 2.4.1.1
   Branching glycogen + Phosphate → D-Glucose 1-phosphate  (cytosol)
   Genes: WP_054952676.1

21. Glucose-1-phosphate adenylyltransferase (GLGC), EC 2.7.7.27
   ATP + D-Glucose 1-phosphate + H+ → ADPglucose + Diphosphate  (cytosol)
   Genes: WP_054953900.1

22. Glycogen synthase (ADPGlc) (GLCS1), EC 2.4.1.21
   ADPglucose → ADP + Glycogen + H+  (cytosol)

23. Glycogen phosphorylase (GLCP)
   Glycogen + Phosphate → D-Glucose 1-phosphate  (cytosol)
   Genes: WP_054952676.1 or WP_082418351.1

24. Glycogen debranching enzyme (bglycogen -> glycogen) (GLDBRAN2), EC 2.4.1.18
   Branching glycogen → Glycogen  (cytosol)
   Genes: WP_054953609.1